De Novo Triacylglycerol Biosynthesis TG(20:1(11Z)/18:3(9Z,12Z,15Z)/18:3(9Z,12Z,15Z)) (SMP0022908, PW023783)

Organism: Homo sapiens
Category: Metabolite Pathway / Metabolic

Description
A triglyceride (TG, triacylglycerol, TAG, or triacylglyceride) is an ester derived from glycerol and three fatty acids. Triglycerides are the main constituents of body fat in humans and other animals, as well as vegetable fat. They are also present in the blood to enable the bidirectional transference of adipose fat and blood glucose from the liver, and are a major component of human skin oils. (Wikipedia) De novo biosynthesis of triglycerides is also known as the phosphatidic acid pathway, and it is mainly associated with the liver and adipose tissue. All membrane-localized enzymes are coloured dark green in the image. First, dihydroxyacetone phosphate (or glycerone phosphate) from glycolysis is used by the cytosolic enzyme glycerol-3-phosphate dehydrogenase [NAD(+)] to synthesize sn-glycerol 3-phosphate. Second, the mitochondrial outer membrane enzyme glycerol-3-phosphate acyltransferase esterifies an acyl-group to the sn-1 position of sn-glycerol 3-phosphate to form 1-acyl-sn-glycerol 3-phosphate (lysophosphatidic acid or LPA). The next three steps are localized to the endoplasmic reticulum membrane. The enzyme 1-acyl-sn-glycerol-3-phosphate acyltransferase converts LPA into phosphatidic acid (1,2-diacyl-sn-glycerol 3-phosphate) by esterifying an acyl-group to the sn-2 position of the glycerol backbone. Next, magnesium-dependent phosphatidate phosphatase catalyzes the conversion of phosphatidic acid into diacylglycerol. Last, the enzyme diacylglycerol O-acyltransferase synthesizes triacylglycerol from diacylglycerol and a fatty acyl-CoA.

Proteins
Glycerol-3-phosphate acyltransferase 1, mitochondrial (GPAM, Q9HCL2); Glycerol-3-phosphate dehydrogenase [NAD(+)], cytoplasmic (GPD1, P21695); 1-acyl-sn-glycerol-3-phosphate acyltransferase alpha (AGPAT1, Q99943); Diacylglycerol O-acyltransferase 1 (DGAT1, O75907); Phosphatidate phosphatase LPIN1 (LPIN1, Q14693)

Metabolites
Coenzyme A; DG(20:1(11Z)/18:3(9Z,12Z,15Z)/0:0); Dihydroxyacetone phosphate; Glycerol 3-phosphate; Gondoyl-CoA; Hydrogen Ion; LPA(20:1(11Z)/0:0); NAD; NADH; PA(20:1(11Z)/18:3(9Z,12Z,15Z)); Phosphate; TG(20:1(11Z)/18:3(9Z,12Z,15Z)/18:3(9Z,12Z,15Z)); Water; alpha-Linolenoyl-CoA

Steps
1. NADH + Dihydroxyacetone phosphate + Hydrogen Ion => NAD + Glycerol 3-phosphate; enzyme: Glycerol-3-phosphate dehydrogenase [NAD(+)], cytoplasmic (GPD1)
2. Gondoyl-CoA + Glycerol 3-phosphate => Coenzyme A + LPA(20:1(11Z)/0:0); enzyme: Glycerol-3-phosphate acyltransferase 1, mitochondrial (GPAM)
3. LPA(20:1(11Z)/0:0) + alpha-Linolenoyl-CoA => Coenzyme A + PA(20:1(11Z)/18:3(9Z,12Z,15Z)); enzyme: 1-acyl-sn-glycerol-3-phosphate acyltransferase alpha (AGPAT1)
4. Water + PA(20:1(11Z)/18:3(9Z,12Z,15Z)) => DG(20:1(11Z)/18:3(9Z,12Z,15Z)/0:0) + Phosphate; enzyme: Phosphatidate phosphatase LPIN1 (LPIN1)
5. alpha-Linolenoyl-CoA + DG(20:1(11Z)/18:3(9Z,12Z,15Z)/0:0) => Coenzyme A + TG(20:1(11Z)/18:3(9Z,12Z,15Z)/18:3(9Z,12Z,15Z)); enzyme: Diacylglycerol O-acyltransferase 1 (DGAT1)

Linked pathways
Glycolysis via Dihydroxyacetone phosphate

References
PMID 18238778, PMID 21873652, PMID 16214399, PMID 8944226, PMID 24549054, PMID 7772607, PMID 14702039, PMID 17974005